# Fatty acid metabolism - Pseudopropionibacterium propionicum
KEGG pathway ppc01212
Organism: Pseudopropionibacterium propionicum (Prokaryotes > Bacteria > Actinomycetota > Arachnia)
The steps and any description are KEGG's general ones. This genome's genes are matched to them by orthology.
Class: Pathway map

Fatty acid biosynthesis, initiation (module M00082, partly present):
1) Acetyl-CoA => Malonyl-CoA. ATP + Acetyl-CoA + HCO3- <=> ADP + Orthophosphate + Malonyl-CoA (R00742, EC 6.4.1.2). Catalysed by acetyl-CoA/propionyl-CoA/long-chain acyl-CoA carboxylase, biotin carboxylase, biotin carboxyl carrier protein: pycA (HMPREF9154_0932).
2) Malonyl-CoA => Malonyl-[acyl-carrier protein]. Malonyl-CoA + Acyl-carrier protein <=> CoA + Malonyl-[acyl-carrier protein] (R01626, EC 2.3.1.39). Catalysed by [acyl-carrier-protein] S-malonyltransferase: HMPREF9154_1488.
3) From the substrate of step 1: Acetyl-CoA => Acetyl-[acyl-carrier protein]. Reaction R01624. No gene is listed for this step.
4) Acetyl-[acyl-carrier protein] + Malonyl-[acyl-carrier protein] => Acetoacetyl-[acp]. Acetyl-[acyl-carrier protein] + Malonyl-[acyl-carrier protein] <=> Acetoacetyl-[acp] + CO2 + Acyl-carrier protein (R04355, EC 2.3.1.179). Catalysed by 3-oxoacyl-[acyl-carrier-protein] synthase II: HMPREF9154_1485.
Alternative to steps 3-4: Acetyl-CoA + Malonyl-[acyl-carrier protein] => Acetoacetyl-[acp]. Acetyl-CoA + Malonyl-[acyl-carrier protein] <=> Acetoacetyl-[acp] + CoA + CO2 (R10707, EC 2.3.1.180). Catalysed by 3-oxoacyl-[acyl-carrier-protein] synthase III: fabH (HMPREF9154_1487).

Further reactions:
Acetoacetyl-[acp] => (3R)-3-Hydroxybutanoyl-[acyl-carrier protein]. (3R)-3-Hydroxybutanoyl-[acyl-carrier protein] + NADP+ <=> Acetoacetyl-[acp] + NADPH + H+ (R04533, EC 1.1.1.100). Catalysed by 3-oxoacyl-[acyl-carrier protein] reductase: fabG (HMPREF9154_1034).
Butyryl-[acp] + Malonyl-[acyl-carrier protein] => 3-Oxohexanoyl-[acp]. Butyryl-[acp] + Malonyl-[acyl-carrier protein] <=> 3-Oxohexanoyl-[acp] + CO2 + Acyl-carrier protein (R04952, EC 2.3.1.179). Catalysed by 3-oxoacyl-[acyl-carrier-protein] synthase II: HMPREF9154_1485.
3-Oxohexanoyl-[acp] => (3R)-3-Hydroxyhexanoyl-[acyl-carrier protein]. (3R)-3-Hydroxyhexanoyl-[acyl-carrier protein] + NADP+ <=> 3-Oxohexanoyl-[acp] + NADPH + H+ (R04953, EC 1.1.1.100). Catalysed by 3-oxoacyl-[acyl-carrier protein] reductase: fabG.
Hexanoyl-[acp] + Malonyl-[acyl-carrier protein] => 3-Oxooctanoyl-[acp]. Hexanoyl-[acp] + Malonyl-[acyl-carrier protein] <=> 3-Oxooctanoyl-[acp] + CO2 + Acyl-carrier protein (R04957, EC 2.3.1.179). Catalysed by 3-oxoacyl-[acyl-carrier-protein] synthase II: HMPREF9154_1485.
3-Oxooctanoyl-[acp] => (3R)-3-Hydroxyoctanoyl-[acyl-carrier protein]. (3R)-3-Hydroxyoctanoyl-[acyl-carrier protein] + NADP+ <=> 3-Oxooctanoyl-[acp] + NADPH + H+ (R04536, EC 1.1.1.100). Catalysed by 3-oxoacyl-[acyl-carrier protein] reductase: fabG.
Octanoyl-[acp] + Malonyl-[acyl-carrier protein] => 3-Oxodecanoyl-[acp]. Octanoyl-[acp] + Malonyl-[acyl-carrier protein] <=> 3-Oxodecanoyl-[acp] + CO2 + Acyl-carrier protein (R04960, EC 2.3.1.179). Catalysed by 3-oxoacyl-[acyl-carrier-protein] synthase II: HMPREF9154_1485.
3-Oxodecanoyl-[acp] => (3R)-3-Hydroxydecanoyl-[acyl-carrier protein]. (3R)-3-Hydroxydecanoyl-[acyl-carrier protein] + NADP+ <=> 3-Oxodecanoyl-[acp] + NADPH (R04534, EC 1.1.1.100). Catalysed by 3-oxoacyl-[acyl-carrier protein] reductase: fabG.
Decanoyl-[acp] + Malonyl-[acyl-carrier protein] => 3-Oxododecanoyl-[acp]. Decanoyl-[acp] + Malonyl-[acyl-carrier protein] <=> 3-Oxododecanoyl-[acp] + CO2 + Acyl-carrier protein (R04963, EC 2.3.1.179). Catalysed by 3-oxoacyl-[acyl-carrier-protein] synthase II: HMPREF9154_1485.
3-Oxododecanoyl-[acp] => (3R)-3-Hydroxydodecanoyl-[acyl-carrier protein]. (3R)-3-Hydroxydodecanoyl-[acyl-carrier protein] + NADP+ <=> 3-Oxododecanoyl-[acp] + NADPH + H+ (R04964, EC 1.1.1.100). Catalysed by 3-oxoacyl-[acyl-carrier protein] reductase: fabG.
Dodecanoyl-[acyl-carrier protein] + Malonyl-[acyl-carrier protein] => 3-Oxotetradecanoyl-[acp]. Dodecanoyl-[acyl-carrier protein] + Malonyl-[acyl-carrier protein] <=> 3-Oxotetradecanoyl-[acp] + CO2 + Acyl-carrier protein (R04726, EC 2.3.1.179). Catalysed by 3-oxoacyl-[acyl-carrier-protein] synthase II: HMPREF9154_1485.
3-Oxotetradecanoyl-[acp] => (3R)-3-Hydroxytetradecanoyl-[acyl-carrier protein]. (3R)-3-Hydroxytetradecanoyl-[acyl-carrier protein] + NADP+ <=> 3-Oxotetradecanoyl-[acp] + NADPH + H+ (R04566, EC 1.1.1.100). Catalysed by 3-oxoacyl-[acyl-carrier protein] reductase: fabG.
Tetradecanoyl-[acp] + Malonyl-[acyl-carrier protein] => 3-Oxohexadecanoyl-[acp]. Tetradecanoyl-[acp] + Malonyl-[acyl-carrier protein] <=> 3-Oxohexadecanoyl-[acp] + CO2 + Acyl-carrier protein (R04968, EC 2.3.1.179). Catalysed by 3-oxoacyl-[acyl-carrier-protein] synthase II: HMPREF9154_1485.
3-Oxohexadecanoyl-[acp] => (3R)-3-Hydroxypalmitoyl-[acyl-carrier protein]. (3R)-3-Hydroxypalmitoyl-[acyl-carrier protein] + NADP+ <=> 3-Oxohexadecanoyl-[acp] + NADPH + H+ (R04543, EC 1.1.1.100). Catalysed by 3-oxoacyl-[acyl-carrier protein] reductase: fabG.
Hexadecanoic acid => Palmitoyl-CoA. ATP + Hexadecanoic acid + CoA <=> AMP + Palmitoyl-CoA + Diphosphate (R01280, EC 6.2.1.3). Catalysed by long-chain-fatty-acid---CoA ligase: HMPREF9154_1881, HMPREF9154_2369.
Hexadecanoyl-[acp] => 3-Oxostearoyl-[acp]. Hexadecanoyl-[acp] + Malonyl-[acyl-carrier protein] <=> 3-Oxostearoyl-[acp] + Acyl-carrier protein + CO2 (R07762, EC 2.3.1.179). Catalysed by 3-oxoacyl-[acyl-carrier-protein] synthase II: HMPREF9154_1485.
3-Oxostearoyl-[acp] => (3R)-3-Hydroxyoctadecanoyl-[acyl-carrier protein]. 3-Oxostearoyl-[acp] + NADPH + H+ <=> (3R)-3-Hydroxyoctadecanoyl-[acyl-carrier protein] + NADP+ (R07763, EC 1.1.1.100). Catalysed by 3-oxoacyl-[acyl-carrier protein] reductase: fabG.

Modules complete in this genome:
beta-Oxidation, acyl-CoA synthesis (M00086)
